One subsystem of 1496.897 (emmamglass/PATHGENN), a genome-scale metabolic model of Clostridioides difficile: 8 reactions and 8 genes.
The model file names no subsystems; reactions are grouped by the subsystem or pathway that their identifiers have in BiGG, VMH, KEGG or MetaCyc, so a group may be only a fragment of its pathway.
The model names genes by KEGG entries, such as cdf:CD630_15340. These are probably homologs, not this organism's own genes.

1. (5-Glutamyl)-peptide:amino-acid 5-glutamyltransferase, EC 2.3.2.2
   R-S-Glutathione + H2O <-> R-S-Cysteinylglycine + L-Glutamate  (cytosol)
   Genes: cdf:CD630_15340

2. Glutathione Gamma-Glutamylaminopeptidase, EC 2.3.2.2, 3.4.19.13
   H2O + GSH <-> L-Glutamate + Cys-Gly  (cytosol)
   Genes: cdf:CD630_15340

3. Glutathione:L-Amino-Acid 5-Glutamyltransferase, EC 2.3.2.2
   GSH + L-Amino acid <-> (5-L-Glutamyl)-L-amino acid + Cys-Gly  (cytosol)
   Genes: cdf:CD630_15340

4. L-cysteinylglycine dipeptidase, EC 3.4.11.1, 3.4.11.2, 3.4.11.23
   H2O + Cys-Gly <-> Glycine + L-Cysteine  (cytosol)
   Genes: cdf:CD630_07080 or fla:SY85_08705 or ise:JBKA6_1364 or cdc:CD196_1162

5. Cytosol Aminopeptidase, EC 3.4.11.1, 3.4.11.2, 3.4.11.23
   H2O + R-S-Cysteinylglycine <-> R-S-Alanine + Glycine  (cytosol)
   Genes: cdf:CD630_07080 or fla:SY85_08705 or ise:JBKA6_1364 or cdc:CD196_1162

6. S-adenosylmethioninamine:cadaverine 3-aminopropyltransferase, EC 2.5.1.16
   Cadaverine + S-Adenosylmethioninamine <-> Aminopropylcadaverine + H+ + 5-Methylthioadenosine  (cytosol)
   Genes: cdf:CD630_08900

7. GLUTATHIONE PEROXIDASE 6, EC 1.11.1.9
   H2O2 + 2 GSH -> 2 H2O + Oxidized glutathione  (cytosol)
   Genes: hyh:D3Y59_01250

8. Glutathione Reductase (Nadph), EC 1.6.4.2, 1.8.1.7
   NADPH + H+ + Oxidized glutathione <-> NADP + 2 GSH  (cytosol)
   Genes: llm:llmg_2331

Subsystem: Glutathione metabolism